Cyanoamino acid metabolism in Neisseria meningitidis serogroup B (strain NZ-05/33)
Subsystem of Path2Models BMID000000142612, a genome-scale metabolic model of Neisseria meningitidis serogroup B (strain NZ-05/33). It holds 5 reactions and 4 genes.
The model assigns no subsystems; reactions are grouped by the KEGG pathway of their KEGG reaction, so a group may be only a fragment of its pathway. Arrows are two-way because the pipeline did not curate directions.

reaction | equation | compartment | EC | gene rule | PMID
5,10-Methylenetetrahydrofolate:glycine hydroxymethyltransferase | (6R)-5,10-methylenetetrahydrofolate + H2O + glycine <=> L-serine + (6S)-5,6,7,8-tetrahydrofolate | intracellular | 2.1.2.1 | NMBNZ0533_1080 or NMBNZ0533_0613 | -
(5-Glutamyl)-peptide:amino-acid 5-glutamyltransferase | H2O + gamma-Glutamyl-beta-cyanoalanine <=> H(+) + 3-cyano-L-alaninate + L-glutamate | intracellular | 2.3.2.2 | NMBNZ0533_1081 | -
gamma-Glutamyl-beta-aminopropiononitrile amidohydrolase | H2O + gamma-glutamyl-beta-aminopropiononitrile <=> β-aminopropionitrile + L-glutamate | intracellular | 2.3.2.2 | NMBNZ0533_1081 | -
L-Asparagine amidohydrolase | NH4(+) + L-aspartate(1-) <=> L-asparagine zwitterion + H2O | intracellular | 3.5.1.1, 3.5.1.38, 3.5.5.4 | NMBNZ0533_1667 | -
L-aspartate:ammonia ligase (AMP-forming) | H(+) + diphosphate(3-) + AMP + L-asparagine zwitterion <=> NH4(+) + ATP + L-aspartate(1-) | intracellular | 6.3.1.1, 6.3.5.4 | NMBNZ0533_1667 | -

Genes: NMBNZ0533_1667, NMBNZ0533_1080, NMBNZ0533_0613, NMBNZ0533_1081